pyruvate fermentation to propanoate I in Streptomyces albus J1074
Subsystem of META-1 (Salb-GEM), a genome-scale metabolic model of Streptomyces albus J1074. It holds 5 reactions and 8 genes.

1. fumarase;fumarate hydratase;fumarase C;fumarase A;fumarase B, EC 4.2.1.2
   (S)-malate <-> fumarate + H2O  (system)
   Genes: AGI90466.1 or AGI90468.1

2. fumarate reductase, EC 1.3.5.4
   fumarate + MQH2 <-> Menaquinones + succinate  (system)
   Genes: AGI91969.1

3. methylmalonyl-CoA mutase, EC 5.4.99.2
   (R)-methylmalonyl-CoA <-> succinyl-CoA  (system)
   Genes: AGI90193.1 or AGI90987.1 or AGI90988.1

4. methylmalonyl-CoA epimerase;DL-methylmalonyl-CoA racemase;methylmalonyl CoA epimerase, EC 5.1.99.1
   (R)-methylmalonyl-CoA <-> (S)-methylmalonyl-CoA  (system)
   Genes: AGI87828.1

5. malate dehydrogenase;malate dehydrogenase (NAD-linked);malate dehydrogenase (NAD), EC 1.1.1.37
   (S)-malate + NAD+ <-> NADH + oxaloacetate + H+  (system)
   Genes: AGI90212.1